Vitamin B12 metabolism in Enterococcus faecalis D3
Subsystem of AGORA2 Enterococcus faecalis D3, a genome-scale metabolic model of Enterococcus faecalis D3, version 2.01. It holds 11 reactions and 1 gene.

reaction | equation | compartment | EC | gene rule | PMID
Cobinamide adenyltransferase | ATP + Cobinamide + proton ⇌ Adenosyl cobinamide + triphosphate(5-) | cytosol | 2.5.1.17 | - | -
Adenosyl cobinamide kinase | Adenosyl cobinamide + ATP → Adenosyl cobinamide phosphate + ADP + proton | cytosol | 2.7.1.156 | - | -
Adenosyl cobinamide phosphate guanyltransferase | Adenosyl cobinamide phosphate + GTP + proton → Adenosine-GDP-cobinamide + Diphosphate | cytosol | 2.7.1.156 | - | -
Adenosylcobalamin 5-phosphate synthase | Adenosine-GDP-cobinamide + N1-(alpha-D-ribosyl)-5,6-dimethylbenzimidazole → Adenosylcobalamin + GMP + proton | cytosol | 3.1.3.73 | - | -
Oxygen Independent coproporphyrinogen-III oxidase | 2 S-Adenosyl-L-methionine + Coproporphyrinogen III → 2 Carbon dioxide + 2 5-Deoxyadenosine + 2 L-methionine + Protoporphyrinogen IX | cytosol | 1.3.99.22 | - | -
protoporphyrinogen oxidase (anaerobic) | 3 Fumarate + Protoporphyrinogen IX → Protoporphyrin + 3 Succinate | cytosol | 1.3.3.4 | - | -
cob(I)yrinic acid a,c-diamide adenosyltransferase | ATP + Cob(I)yrinate a,c diamide + proton → Adenosyl cobyrinate diamide + triphosphate(5-) | cytosol | 2.5.1.17 | 1169288.3.1653_30.peg | -
alpha-ribazole 5-phosphate phosphatase | N1-(5-Phospho-alpha-D-ribosyl)-5,6-dimethylbenzimidazole + Water → hydrogenphosphate + N1-(alpha-D-ribosyl)-5,6-dimethylbenzimidazole | cytosol | 3.1.3.- | - | -
uroporphyrinogen methyltransferase | 2 S-Adenosyl-L-methionine + Uroporphyrinogen III → 2 S-Adenosyl-L-homocysteine + dihydrosirohydrochlorin + proton | cytosol | 2.1.1.107 | - | -
sirohydrochlorin dehydrogenase (NAD) | dihydrosirohydrochlorin + Nicotinamide adenine dinucleotide → proton + Nicotinamide adenine dinucleotide - reduced + sirohydrochlorin | cytosol | 1.3.1.76, 2.1.1.107 | - | -
sirohydrochlorin ferrochelatase | Fe2+ + sirohydrochlorin → 3 proton + Siroheme | cytosol | 2.1.1.107, 1.3.1.76, 4.99.1.4 | - | -